Valine, leucine and isoleucine degradation in Candidatus Portiera aleyrodidarum TV
Subsystem of Path2Models BMID000000142825, a genome-scale metabolic model of Candidatus Portiera aleyrodidarum TV. It holds 4 reactions and 5 genes.
The model assigns no subsystems; reactions are grouped by the KEGG pathway of their KEGG reaction, so a group may be only a fragment of its pathway. Arrows are two-way because the pipeline did not curate directions.

1. R07603 (MNXR60447_i), EC 1.2.4.4
   2 H(+) + (S)-3-methyl-2-oxovalerate + Thiamine diphosphate <-> CO(2) + 2-Methyl-1-hydroxybutyl-TPP  (intracellular)
   Genes: PalTV_075
   KEGG R07603

2. R07604 (MNXR60448_i), EC 1.2.4.4
   H(+) + [Dihydrolipoyllysine-residue (2-methylpropanoyl)transferase] S-(2-methylbutanoyl)dihydrolipoyllysine + Thiamine diphosphate <-> 2-Methyl-1-hydroxybutyl-TPP + Enzyme N6-(lipoyl)lysine  (intracellular)
   Genes: PalTV_075
   KEGG R07604

3. enzyme N6-(dihydrolipoyl)lysine:NAD+ oxidoreductase (MNXR60456_i), EC 1.8.1.4
   H(+) + NADH(2-) + Enzyme N6-(lipoyl)lysine <-> dihydrolipoylprotein + NAD(+)  (intracellular)
   Genes: PalTV_075 or PalTV_076 or PalTV_077 or PalTV_167 or PalTV_168
   KEGG R07618

4. (S)-2-methylbutanoyl-CoA:enzyme N6-(dihydrolipoyl)lysine S-(2-methylbutanoyl)transferase (MNXR59455_i), EC 2.3.1.168
   dihydrolipoylprotein + 2-methylbutanoyl-CoA <-> CoA + [Dihydrolipoyllysine-residue (2-methylpropanoyl)transferase] S-(2-methylbutanoyl)dihydrolipoyllysine  (intracellular)
   Genes: PalTV_075
   KEGG R03174